Biosynthesis of secondary metabolites - Castanea sativa (European chestnut) (part 2 of 3)
KEGG pathway csaa01110
Organism: Castanea sativa (European chestnut) (Eukaryotes > Plants > Eudicots > Beech family)
Projected from a reference pathway through KEGG orthologs, so not all of it need apply to this organism.
Only part of this genome's gene assignments is listed here.

Castasterone biosynthesis, plants, campesterol => castasterone (module M00371, partly present)
3. (22S)-22-Hydroxycampest-4-en-3-one <=> 22alpha-Hydroxy-5alpha-campestan-3-one. (22S)-22-Hydroxycampest-4-en-3-one + NADPH + H+ <=> 22alpha-Hydroxy-5alpha-campestan-3-one + NADP+ (R07447, EC 1.3.1.22). Catalysed by steroid 5-alpha-reductase: 142609811.
4. 22alpha-Hydroxy-5alpha-campestan-3-one <=> 3-Dehydro-6-deoxoteasterone. 22alpha-Hydroxy-5alpha-campestan-3-one + [Reduced NADPH---hemoprotein reductase] + Oxygen <=> 3-Dehydro-6-deoxoteasterone + [Oxidized NADPH---hemoprotein reductase] + H2O (R07791, EC 1.14.14.147). Catalysed by 3-epi-6-deoxocathasterone 23-monooxygenase: 142623997.
5. 3-Dehydro-6-deoxoteasterone => 6-Deoxotyphasterol. Reaction R07473.
6. 6-Deoxotyphasterol <=> 6-Deoxocastasterone. 6-Deoxotyphasterol + NADPH + H+ + Oxygen <=> 6-Deoxocastasterone + NADP+ + H2O (R07474, EC 1.14.-.-). Catalysed by typhasterol/6-deoxotyphasterol 2alpha-hydroxylase: 142636920.
7. 6-Deoxocastasterone <=> 6alpha-Hydroxycastasterone. Reaction R07450.
8. 6alpha-Hydroxycastasterone <=> Castasterone. Reaction R07451.

Ascorbate biosynthesis, plants, fructose-6P => ascorbate (module M00114, partly present)
1. D-Fructose 6-phosphate <=> D-Mannose 6-phosphate. Reaction R00772.
2. D-Mannose 6-phosphate <=> D-Mannose 1-phosphate (R01818, EC 5.4.2.8). Catalysed by phosphomannomutase: 142641666.
3. D-Mannose 1-phosphate <=> GDP-mannose. Reaction R00885.
4. GDP-mannose <=> GDP-L-galactose (R00889, EC 5.1.3.18). Catalysed by GDP-D-mannose 3', 5'-epimerase: 142627532.
5. GDP-L-galactose <=> beta-L-Galactose 1-phosphate. Reaction R07678.
6. beta-L-Galactose 1-phosphate <=> L-Galactose. beta-L-Galactose 1-phosphate + H2O <=> L-Galactose + Orthophosphate (R07674, EC 3.1.3.93). Catalysed by inositol-phosphate phosphatase / L-galactose 1-phosphate phosphatase: 142637054; inositol-phosphate phosphatase / L-galactose 1-phosphate phosphatase / histidinol-phosphatase: 142642298.
7. L-Galactose <=> L-Galactono-1,4-lactone. L-Galactose + NAD+ <=> L-Galactono-1,4-lactone + NADH + H+ (R07675, EC 1.1.1.316). Catalysed by L-galactose dehydrogenase: 142644743.
8. L-Galactono-1,4-lactone <=> Ascorbate. L-Galactono-1,4-lactone + 2 Ferricytochrome c <=> Ascorbate + 2 Ferrocytochrome c + 2 H+ (R00640, EC 1.3.2.3). Catalysed by L-galactono-1,4-lactone dehydrogenase: 142610358.

Threonine biosynthesis, aspartate => homoserine => threonine (module M00018, partly present)
1. L-Aspartate <=> 4-Phospho-L-aspartate. Reaction R00480 (142619290), as in step 1 of module M00527.
2. 4-Phospho-L-aspartate <=> L-Aspartate 4-semialdehyde. Reaction R02291 (142628010), as in step 2 of module M00527.
3. L-Aspartate 4-semialdehyde <=> L-Homoserine. L-Homoserine + NAD+ <=> L-Aspartate 4-semialdehyde + NADH + H+ (R01773, EC 1.1.1.3). Catalysed by bifunctional aspartokinase / homoserine dehydrogenase 1: 142619290. Alternatively: L-Homoserine + NADP+ <=> L-Aspartate 4-semialdehyde + NADPH + H+ (R01775, EC 1.1.1.3). Catalysed by bifunctional aspartokinase / homoserine dehydrogenase 1: 142619290.
4. L-Homoserine <=> O-Phospho-L-homoserine. ATP + L-Homoserine <=> ADP + O-Phospho-L-homoserine (R01771, EC 2.7.1.39). Catalysed by homoserine kinase: 142637273, 142644587.
5. O-Phospho-L-homoserine <=> L-Threonine. Reaction R01466.

Siroheme biosynthesis, glutamyl-tRNA => siroheme (module M00846, partly present)
1. L-Glutamyl-tRNA(Glu) <=> (S)-4-Amino-5-oxopentanoate. Reaction R04109.
2. (S)-4-Amino-5-oxopentanoate <=> 5-Aminolevulinate. Reaction R02272.
3. 5-Aminolevulinate <=> Porphobilinogen. 2 5-Aminolevulinate <=> Porphobilinogen + 2 H2O (R00036, EC 4.2.1.24). Catalysed by porphobilinogen synthase: 142619612.
4. Porphobilinogen <=> Hydroxymethylbilane. 4 Porphobilinogen + H2O <=> Hydroxymethylbilane + 4 Ammonia (R00084, EC 2.5.1.61). Catalysed by hydroxymethylbilane synthase: 142614196.
5. Hydroxymethylbilane <=> Uroporphyrinogen III. Hydroxymethylbilane <=> Uroporphyrinogen III + H2O (R03165, EC 4.2.1.75). Catalysed by uroporphyrinogen-III synthase: 142632538.
6. Uroporphyrinogen III <=> Precorrin 2. 2 S-Adenosyl-L-methionine + Uroporphyrinogen III <=> 2 S-Adenosyl-L-homocysteine + Precorrin 2 (R03194, EC 2.1.1.107). Catalysed by uroporphyrin-III C-methyltransferase: 142617157.
7. Precorrin 2 <=> Sirohydrochlorin. Reaction R03947.
8. Sirohydrochlorin <=> Siroheme. Siroheme + 2 H+ <=> Fe2+ + Sirohydrochlorin (R02864, EC 4.99.1.4). Catalysed by sirohydrochlorin ferrochelatase: 142639086.

Pantothenate biosynthesis, valine/L-aspartate => pantothenate (module M00119, partly present)
1. L-Valine <=> 3-Methyl-2-oxobutanoic acid. Reaction R01214 (142619134), as in step 5 of module M00019.
2. 3-Methyl-2-oxobutanoic acid <=> 2-Dehydropantoate. 5,10-Methylenetetrahydrofolate + 3-Methyl-2-oxobutanoic acid + H2O <=> Tetrahydrofolate + 2-Dehydropantoate (R01226, EC 2.1.2.11). Catalysed by 3-methyl-2-oxobutanoate hydroxymethyltransferase: 142615759.
3. 2-Dehydropantoate <=> (R)-Pantoate. Reaction R02472.
4. New starting compound: L-Aspartate <=> beta-Alanine. Reaction R00489.
5. (R)-Pantoate + beta-Alanine <=> Pantothenate. ATP + (R)-Pantoate + beta-Alanine <=> AMP + Diphosphate + Pantothenate (R02473, EC 6.3.2.1). Catalysed by pantoate--beta-alanine ligase: 142629880.

Xanthophyll cycle (module M01046, partly present)
1. Violaxanthin <=> Antheraxanthin. Violaxanthin + Ascorbate <=> Antheraxanthin + Dehydroascorbate + H2O (R07178, EC 1.23.5.1). Catalysed by violaxanthin de-epoxidase: 142605710.
2. Antheraxanthin <=> Zeaxanthin. Antheraxanthin + Ascorbate <=> Zeaxanthin + Dehydroascorbate + H2O (R07179, EC 1.23.5.1). Catalysed by violaxanthin de-epoxidase: 142605710.
3. Zeaxanthin <=> Antheraxanthin. Reaction R06946.
4. Antheraxanthin <=> Violaxanthin. Reaction R06947.

Further reactions
trans,trans-Farnesyl diphosphate <=> Presqualene diphosphate. 2 trans,trans-Farnesyl diphosphate <=> Diphosphate + Presqualene diphosphate (R00702, EC 2.5.1.21). Catalysed by farnesyl-diphosphate farnesyltransferase: 142642160.
Presqualene diphosphate <=> Squalene. Presqualene diphosphate + NADPH + H+ <=> Diphosphate + Squalene + NADP+ (R02872, EC 2.5.1.21). Catalysed by farnesyl-diphosphate farnesyltransferase: 142642160.
Lanosterol <=> 4,4-Dimethyl-5alpha-cholesta-8,14,24-trien-3beta-ol. Lanosterol + 3 [Reduced NADPH---hemoprotein reductase] + 3 Oxygen <=> 4,4-Dimethyl-5alpha-cholesta-8,14,24-trien-3beta-ol + Formate + 3 [Oxidized NADPH---hemoprotein reductase] + 4 H2O (R05640, EC 1.14.14.154). Catalysed by sterol 14alpha-demethylase: 142627418.
4,4-Dimethyl-5alpha-cholesta-8,14,24-trien-3beta-ol <=> 14-Demethyllanosterol. 14-Demethyllanosterol + NADP+ <=> 4,4-Dimethyl-5alpha-cholesta-8,14,24-trien-3beta-ol + NADPH + H+ (R05639, EC 1.3.1.70). Catalysed by Delta14-sterol reductase: 142610796.
Zymosterol <=> Fecosterol. S-Adenosyl-L-methionine + Zymosterol <=> S-Adenosyl-L-homocysteine + Fecosterol (R04427, EC 2.1.1.41). Catalysed by sterol 24-C-methyltransferase: 142615799.
Vindoline + Catharanthine <=> 3',4'-Anhydrovinblastine (R05858). Catalysed by peroxidase PRX1: 142622473.
(9Z,12Z,15Z)-Octadecatrienoic acid <=> 13(S)-HPOT. (9Z,12Z,15Z)-Octadecatrienoic acid + Oxygen <=> 13(S)-HPOT (R07869, EC 1.13.11.12). Catalysed by lipoxygenase: 142605651.
13(S)-HPOT <=> (9Z,15Z)-(13S)-12,13-Epoxyoctadeca-9,11,15-trienoic acid. 13(S)-HPOT <=> (9Z,15Z)-(13S)-12,13-Epoxyoctadeca-9,11,15-trienoic acid + H2O (R07863, EC 4.2.1.92). Catalysed by hydroperoxide dehydratase: 142621475, 142642419, 142642581, 142642820, 142643707, 142644363.
(9S,13S,15Z)-12-Oxo-10,11-dihydrophyto-15-enoate <=> OPC8-CoA. ATP + (9S,13S,15Z)-12-Oxo-10,11-dihydrophyto-15-enoate + CoA <=> AMP + Diphosphate + OPC8-CoA (R07887, EC 6.2.1.-). Catalysed by OPC-8:0 CoA ligase 1: 142615547.
3-Oxo-OPC8-CoA <=> OPC6-CoA. OPC6-CoA + Acetyl-CoA <=> CoA + 3-Oxo-OPC8-CoA (R07891, EC 2.3.1.16). Catalysed by acetyl-CoA acyltransferase 1: 142618869.
3-Oxo-OPC6-CoA <=> OPC4-CoA. OPC4-CoA + Acetyl-CoA <=> CoA + 3-Oxo-OPC6-CoA (R07895, EC 2.3.1.16). Catalysed by acetyl-CoA acyltransferase 1: 142618869.
3-Oxo-OPC4-CoA <=> (+)-7-Isojasmonic acid CoA. (+)-7-Isojasmonic acid CoA + Acetyl-CoA <=> CoA + 3-Oxo-OPC4-CoA (R07899, EC 2.3.1.16). Catalysed by acetyl-CoA acyltransferase 1: 142618869.
Geranylgeranyl diphosphate <=> ent-Copalyl diphosphate (R02068, EC 5.5.1.13). Catalysed by ent-copalyl diphosphate synthase: 142611779.
ent-Copalyl diphosphate <=> ent-Kaurene. ent-Copalyl diphosphate <=> ent-Kaurene + Diphosphate (R05092, EC 4.2.3.19). Catalysed by ent-kaurene synthase: 142614813.
(S)-Scoulerine <=> Isocorypalmine. S-Adenosyl-L-methionine + (S)-Scoulerine <=> S-Adenosyl-L-homocysteine + Isocorypalmine (R03835, EC 2.1.1.117). Catalysed by (S)-scoulerine 9-O-methyltransferase: 142615386.
Isopentenyl phosphate <=> Isopentenyl diphosphate. ATP + Isopentenyl phosphate <=> ADP + Isopentenyl diphosphate (R10093, EC 2.7.4.26). Catalysed by isopentenyl phosphate kinase: 142626820.
(S)-2,3-Epoxysqualene <=> beta-Amyrin (R06469, EC 5.4.99.39). Catalysed by beta-amyrin synthase: 142633697, 142636296, 142636334, 142636475.
Quillaic acid 3-O-beta-D-xylosyl-1,3-(beta-D-galactosyl-1,2)-beta-D-glucuronide <=> Quillaic acid 3-O-beta-D-xylosyl-1,3-(beta-D-galactosyl-1,2)-beta-D-glucuronide-28-O-beta-D-fucoside (R13155). Catalysed by quillaic acid 3-O-Xyl/L-Rha-1,3-(Gal-1,2)-GlcA 28-O-glycosyltransferase: 142639024; 4-keto-6-deoxyglucose 4-dehydrogenase: 142640550.
5-Phospho-alpha-D-ribose 1-diphosphate <=> 1-(5-Phospho-D-ribosyl)-ATP. 1-(5-Phospho-D-ribosyl)-ATP + Diphosphate <=> ATP + 5-Phospho-alpha-D-ribose 1-diphosphate (R01071, EC 2.4.2.17). Catalysed by ATP phosphoribosyltransferase: 142618643.
N-(5'-Phospho-D-1'-ribulosylformimino)-5-amino-1-(5''-phospho-D-ribosyl)-4-imidazolecarboxamide <=> D-erythro-1-(Imidazol-4-yl)glycerol 3-phosphate. N-(5'-Phospho-D-1'-ribulosylformimino)-5-amino-1-(5''-phospho-D-ribosyl)-4-imidazolecarboxamide + L-Glutamine <=> D-erythro-1-(Imidazol-4-yl)glycerol 3-phosphate + 1-(5'-Phosphoribosyl)-5-amino-4-imidazolecarboxamide + L-Glutamate (R04558, EC 4.3.2.10). Catalysed by imidazole glycerol-phosphate synthase: 142641671.
L-Histidinol phosphate <=> L-Histidinol. L-Histidinol phosphate + H2O <=> L-Histidinol + Orthophosphate (R03013, EC 3.1.3.15). Catalysed by inositol-phosphate phosphatase / L-galactose 1-phosphate phosphatase / histidinol-phosphatase: 142642298.
Coproporphyrinogen III <=> Protoporphyrinogen IX. Coproporphyrinogen III + Oxygen <=> Protoporphyrinogen IX + 2 CO2 + 2 H2O (R03220, EC 1.3.3.3). Catalysed by coproporphyrinogen III oxidase: 142617087.
(+)-Pinoresinol <=> Lariciresinol. Lariciresinol + NADP+ <=> (+)-Pinoresinol + NADPH + H+ (R10225, EC 1.23.1.1). Catalysed by pinoresinol/lariciresinol reductase: 142611612, 142612845, 142612948, 142613931, 142613973.
Lariciresinol <=> Secoisolariciresinol. Secoisolariciresinol + NADP+ <=> Lariciresinol + NADPH + H+ (R10226, EC 1.23.1.2). Catalysed by pinoresinol/lariciresinol reductase: 142611612, 142612845, 142612948, 142613931, 142613973.
3,4-Dihydroxy-L-phenylalanine <=> 4,5-seco-Dopa. 3,4-Dihydroxy-L-phenylalanine + Oxygen <=> 4,5-seco-Dopa (R08836, EC 1.13.11.-). Catalysed by 4,5-DOPA dioxygenase extradiol: 142631704.
Indoleglycerol phosphate <=> Indole. Indoleglycerol phosphate <=> Indole + D-Glyceraldehyde 3-phosphate (R02340, EC 4.2.1.20). Catalysed by tryptophan synthase alpha chain: 142611676; tryptophan synthase beta chain: 142609441.
ADP-glucose <=> Amylose. ADP-glucose + Amylose <=> ADP + Amylose (R02421, EC 2.4.1.21, 2.4.1.242). Catalysed by starch synthase: 142611794, 142619634, 142626094, 142636018, 142636155, 142642942; granule-bound starch synthase: 142617716, 142641275.
L-Glutamine <=> Carbamoyl phosphate. 2 ATP + L-Glutamine + HCO3- + H2O <=> 2 ADP + Orthophosphate + L-Glutamate + Carbamoyl phosphate (R00575, EC 6.3.5.5). Catalysed by carbamoyl-phosphate synthase large subunit: 142607277.
Carbamoyl phosphate <=> L-Citrulline. Carbamoyl phosphate + L-Ornithine <=> Orthophosphate + L-Citrulline (R01398, EC 2.1.3.3). Catalysed by ornithine carbamoyltransferase: 142621473.
N-(L-Arginino)succinate <=> L-Arginine. N-(L-Arginino)succinate <=> Fumarate + L-Arginine (R01086, EC 4.3.2.1). Catalysed by argininosuccinate lyase: 142619357.
p-Coumaroyl-CoA <=> Naringenin chalcone. p-Coumaroyl-CoA + 3 Malonyl-CoA <=> Naringenin chalcone + 4 CoA + 3 CO2 (R01613, EC 2.3.1.74). Catalysed by chalcone synthase: 142622313, 142626082.
Phenylpyruvate <=> L-Phenylalanine. L-Phenylalanine + 2-Oxoglutarate <=> Phenylpyruvate + L-Glutamate (R00694, EC 2.6.1.1, 2.6.1.5). Catalysed by aspartate aminotransferase, chloroplastic: 142621876; tyrosine aminotransferase: 142641794; aspartate aminotransferase, cytoplasmic: 142613551; bifunctional aspartate aminotransferase and glutamate/aspartate-prephenate aminotransferase: 142624648.
S-Adenosyl-L-methionine <=> 1-Aminocyclopropane-1-carboxylate. S-Adenosyl-L-methionine <=> 1-Aminocyclopropane-1-carboxylate + 5'-Methylthioadenosine (R00179, EC 4.4.1.14). Catalysed by 1-aminocyclopropane-1-carboxylate synthase: 142623224.
O-Acetyl-L-serine + Hydrogen sulfide <=> L-Cysteine. O-Acetyl-L-serine + Hydrogen sulfide <=> L-Cysteine + Acetate (R00897, EC 2.5.1.47). Catalysed by cysteine synthase: 142631483; L-3-cyanoalanine synthase/ cysteine synthase: 142615823.
p-Coumaroyl-CoA <=> Isoliquiritigenin. p-Coumaroyl-CoA + 3 Malonyl-CoA + NADPH + H+ <=> Isoliquiritigenin + 4 CoA + 3 CO2 + NADP+ + H2O (R06568, EC 2.3.1.170). Catalysed by chalcone synthase: 142622313, 142626082.
Homogentisate + all-trans-Nonaprenyl diphosphate <=> 2-Methyl-6-solanyl-1,4-benzoquinol. Homogentisate + all-trans-Nonaprenyl diphosphate <=> 2-Methyl-6-solanyl-1,4-benzoquinol + Diphosphate + CO2 (R08782, EC 2.5.1.117). Catalysed by homogentisate solanesyltransferase: 142609675.
beta-Sitosterol <=> Stigmasterol. beta-Sitosterol + NADPH + H+ + Oxygen <=> Stigmasterol + NADP+ + 2 H2O (R07489, EC 1.14.19.41). Catalysed by sterol 22-desaturase: 142633918.
24-Methylenecholesterol <=> 24-epi-Campesterol. 24-Methylenecholesterol + NADPH + H+ <=> 24-epi-Campesterol + NADP+ (R11096, EC 1.3.1.-). Catalysed by Delta24-sterol reductase: 142628097.
24-epi-Campesterol <=> Brassicasterol. 24-epi-Campesterol + NADPH + H+ + Oxygen <=> Brassicasterol + NADP+ + 2 H2O (R11097, EC 1.14.19.41). Catalysed by sterol 22-desaturase: 142633918.
Campest-4-en-3-one <=> 5alpha-Campestan-3-one. Campest-4-en-3-one + NADPH + H+ <=> 5alpha-Campestan-3-one + NADP+ (R07429, EC 1.3.1.22). Catalysed by steroid 5-alpha-reductase: 142609811.
Campestanol <=> 6-Deoxocathasterone. Campestanol + Oxygen + [Reduced NADPH---hemoprotein reductase] <=> 6-Deoxocathasterone + [Oxidized NADPH---hemoprotein reductase] + H2O (R07454, EC 1.14.14.178). Catalysed by steroid 22S-hydroxylase: 142623494.
6-Deoxocathasterone <=> 6-Deoxoteasterone. 6-Deoxocathasterone + Oxygen <=> 6-Deoxoteasterone + H2O (R07448, EC 1.14.-.-). Catalysed by 3-epi-6-deoxocathasterone 23-monooxygenase: 142623997.
6-Deoxoteasterone <=> 3-Dehydro-6-deoxoteasterone. 6-Deoxoteasterone + [Reduced NADPH---hemoprotein reductase] + Oxygen <=> 3-Dehydro-6-deoxoteasterone + [Oxidized NADPH---hemoprotein reductase] + 2 H2O (R12965, EC 1.14.19.79). Catalysed by 3beta,22alpha-dihydroxysteroid 3-dehydrogenase: 142641597.
6-Oxocampestanol <=> Cathasterone. 6-Oxocampestanol + Oxygen + NADPH <=> Cathasterone + NADP+ + H2O (R07430, EC 1.14.13.-). Catalysed by steroid 22S-hydroxylase: 142623494.
Cathasterone <=> Teasterone. Cathasterone + Oxygen + Reduced acceptor <=> Teasterone + H2O + Acceptor (R07431, EC 1.14.-.-). Catalysed by 3-epi-6-deoxocathasterone 23-monooxygenase: 142623997.
Typhasterol <=> Castasterone. Typhasterol + NADPH + H+ + Oxygen <=> Castasterone + NADP+ + H2O (R07470, EC 1.14.-.-). Catalysed by typhasterol/6-deoxotyphasterol 2alpha-hydroxylase: 142636920.
trans,trans-Farnesyl diphosphate <=> ditrans,polycis-Polyprenyl diphosphate. trans,trans-Farnesyl diphosphate + n Isopentenyl diphosphate <=> ditrans,polycis-Polyprenyl diphosphate + n Diphosphate (R05556, EC 2.5.1.87). Catalysed by ditrans,polycis-polyprenyl diphosphate synthase: 142610242.
trans,trans-Farnesyl diphosphate <=> S-Farnesyl protein. trans,trans-Farnesyl diphosphate + Protein-cysteine <=> S-Farnesyl protein + Diphosphate (R09844, EC 2.5.1.58). Catalysed by protein farnesyltransferase subunit beta: 142622322; protein farnesyltransferase/geranylgeranyltransferase type-1 subunit alpha: 142633156.
S-Farnesyl protein <=> Protein C-terminal S-farnesyl-L-cysteine. S-Farnesyl protein + H2O <=> Protein C-terminal S-farnesyl-L-cysteine + Peptide (R09845, EC 3.4.24.84). Catalysed by STE24 endopeptidase: 142611607, 142615709; intramembrane prenyl-peptidase: 142609527.
Protein C-terminal S-farnesyl-L-cysteine <=> Protein C-terminal S-farnesyl-L-cysteine methyl ester. S-Adenosyl-L-methionine + Protein C-terminal S-farnesyl-L-cysteine <=> S-Adenosyl-L-homocysteine + Protein C-terminal S-farnesyl-L-cysteine methyl ester (R04496, EC 2.1.1.100). Catalysed by protein-S-isoprenylcysteine O-methyltransferase: 142614511.
Farnesylcysteine <=> 2-trans,6-trans-Farnesal. Farnesylcysteine + Oxygen + H2O <=> 2-trans,6-trans-Farnesal + L-Cysteine + Hydrogen peroxide (R09562, EC 1.8.3.5, 1.8.3.6). Catalysed by prenylcysteine oxidase / farnesylcysteine lyase: 142630210.
Lanosterol <=> 4,4-Dimethyl-5alpha-cholesta-8,14,24-trien-3beta-ol. Lanosterol + 6 Reduced ferredoxin + 6 H+ + 3 Oxygen <=> 4,4-Dimethyl-5alpha-cholesta-8,14,24-trien-3beta-ol + Formate + 6 Oxidized ferredoxin + 4 H2O (R12323, EC 1.14.15.36). Catalysed by sterol 14alpha-demethylase: 142627418.
Zymosterol <=> 5alpha-Cholest-8-en-3beta-ol. Zymosterol + NADPH + H+ <=> 5alpha-Cholest-8-en-3beta-ol + NADP+ (R07498, EC 1.3.1.72). Catalysed by Delta24-sterol reductase: 142628097.
Acetyl-CoA <=> Malonyl-CoA. ATP + Acetyl-CoA + HCO3- <=> ADP + Orthophosphate + Malonyl-CoA (R00742, EC 6.4.1.2). Catalysed by acetyl-CoA carboxylase carboxyl transferase subunit beta: accD (63648122); acetyl-CoA carboxylase / biotin carboxylase 1: 142613693.
Acetaldehyde <=> Acetate. Acetaldehyde + NAD+ + H2O <=> Acetate + NADH + H+ (R00710, EC 1.2.1.3). Catalysed by aldehyde dehydrogenase (NAD+): 142605500; aldehyde dehydrogenase family 7 member A1: 142643064.
Acetate <=> Acetyl-CoA. ATP + Acetate + CoA <=> AMP + Diphosphate + Acetyl-CoA (R00235, EC 6.2.1.1). Catalysed by acetyl-CoA synthetase: 142643871; acetate/butyrate---CoA ligase: 142623161.
Propanoyl-CoA + Acetyl-CoA <=> 2-Methylacetoacetyl-CoA. Propanoyl-CoA + Acetyl-CoA <=> CoA + 2-Methylacetoacetyl-CoA (R00927, EC 2.3.1.16). Catalysed by acetyl-CoA acyltransferase 1: 142618869.
cis-beta-D-Glucosyl-2-hydroxycinnamate <=> cis-2-Hydroxycinnamate. cis-beta-D-Glucosyl-2-hydroxycinnamate + H2O <=> cis-2-Hydroxycinnamate + D-Glucose (R04998, EC 3.2.1.21). Catalysed by beta-glucosidase: 142636741; beta-glucosidase: 142609763.
trans-Cinnamate <=> Cinnamoyl-CoA. ATP + trans-Cinnamate + CoA <=> AMP + Diphosphate + Cinnamoyl-CoA (R02255, EC 6.2.1.12). Catalysed by 4-coumarate--CoA ligase: 142606312, 142608581, 142608656, 142609470, 142609632.
p-Coumaroyl-CoA <=> p-Coumaroyl quinic acid. p-Coumaroyl-CoA + Quinate <=> CoA + p-Coumaroyl quinic acid (R07432, EC 2.3.1.133). Catalysed by shikimate O-hydroxycinnamoyltransferase: 142606808, 142629388, 142629496, 142639148.
Caffeoyl-CoA <=> Chlorogenate. Caffeoyl-CoA + Quinate <=> CoA + Chlorogenate (R01945, EC 2.3.1.133). Catalysed by shikimate O-hydroxycinnamoyltransferase: 142606808, 142629388, 142629496, 142639148.
Caffeoyl-CoA <=> Eriodictyol chalcone. Caffeoyl-CoA + 3 Malonyl-CoA <=> Eriodictyol chalcone + 4 CoA + 3 CO2 (R07988, EC 2.3.1.74). Catalysed by chalcone synthase: 142622313, 142626082.
Very-long-chain acyl-CoA + Malonyl-CoA <=> Very-long-chain 3-oxoacyl-CoA. Very-long-chain acyl-CoA + Malonyl-CoA <=> Very-long-chain 3-oxoacyl-CoA + CO2 + CoA (R10825, EC 2.3.1.199). Catalysed by 3-ketoacyl-CoA synthase: 142606827, 142607113, 142613035, 142621333, 142638089, 142641379, 142641647, 142642215, 142642465, 142643188.
Malonyl-CoA <=> Dodecanoyl-[acyl-carrier protein]. Malonyl-CoA + Acetyl-CoA <=> Dodecanoyl-[acyl-carrier protein] (R11671). Catalysed by 3-oxoacyl-[acyl-carrier protein] reductase: 142609627, 142628061; enoyl-[acyl-carrier protein] reductase I: 142607402.
(9Z,12Z,15Z)-Octadecatrienoic acid <=> 9(S)-HPOT. (9Z,12Z,15Z)-Octadecatrienoic acid + Oxygen <=> 9(S)-HPOT (R07864, EC 1.13.11.12). Catalysed by lipoxygenase: 142605651.
9(S)-HPOT <=> 9,10-EOT. 9(S)-HPOT <=> 9,10-EOT + H2O (R07865, EC 4.2.1.92). Catalysed by hydroperoxide dehydratase: 142621475, 142642419, 142642581, 142642820, 142643707, 142644363.
9(S)-HPOT <=> 3,6-Nonadienal + 9-Oxononanoic acid. 9(S)-HPOT <=> 9-Oxononanoic acid + 3,6-Nonadienal (R07868). Catalysed by hydroperoxide lyase: 142639299.
13(S)-HPOT <=> 3-Hexenal + 12-Oxo-9(Z)-dodecenoic acid. 13(S)-HPOT <=> 12-Oxo-9(Z)-dodecenoic acid + 3-Hexenal (R07870). Catalysed by hydroperoxide lyase: 142639299.
3-Hexenal <=> 3-Hexenol. 3-Hexenal + NADH + H+ <=> 3-Hexenol + NAD+ (R10783, EC 1.1.1.1). Catalysed by alcohol dehydrogenase class-P: 142621336, 142621989, 142622447, 142641954, 142643148.
Mandelonitrile <=> Hydrogen cyanide. Mandelonitrile <=> Hydrogen cyanide + Benzaldehyde (R01767, EC 4.1.2.10). Catalysed by (R)-mandelonitrile lyase: 142636869.
L-Cysteine + Hydrogen cyanide <=> 3-Cyano-L-alanine. L-Cysteine + Hydrogen cyanide <=> Hydrogen sulfide + 3-Cyano-L-alanine (R03524, EC 4.4.1.9). Catalysed by L-3-cyanoalanine synthase/ cysteine synthase: 142615823.
L-Aspartate <=> Oxaloacetate. L-Aspartate + 2-Oxoglutarate <=> Oxaloacetate + L-Glutamate (R00355, EC 2.6.1.1). Catalysed by aspartate aminotransferase, chloroplastic: 142621876; aspartate aminotransferase, cytoplasmic: 142613551.
Oxaloacetate <=> Phosphoenolpyruvate. ATP + Oxaloacetate <=> ADP + Phosphoenolpyruvate + CO2 (R00341, EC 4.1.1.49). Catalysed by phosphoenolpyruvate carboxykinase (ATP): 142613257, 142624396.
Pyruvate <=> Acetyl-CoA. Pyruvate + CoA + NAD+ <=> Acetyl-CoA + CO2 + NADH + H+ (R00209, EC 1.2.1.104). Catalysed by pyruvate dehydrogenase E1 component subunit alpha: 142640483; dihydrolipoyl dehydrogenase: 142624347; pyruvate dehydrogenase E2 component (dihydrolipoyllysine-residue acetyltransferase): 142617245.
Phenylacetothiohydroximate <=> Benzyl-desulfoglucosinolate. UDP-glucose + Phenylacetothiohydroximate <=> UDP + Desulfoglucotropeolin (R03213, EC 2.4.1.195). Catalysed by N-hydroxythioamide S-beta-glucosyltransferase: 142627400, 142627409, 142629915, 142630433.
Caffeate <=> Caffeoyl-CoA. ATP + Caffeate + CoA <=> AMP + Diphosphate + Caffeoyl-CoA (R01943, EC 6.2.1.12). Catalysed by 4-coumarate--CoA ligase: 142606312, 142608581, 142608656, 142609470, 142609632.
Caffeate <=> Ferulate. S-Adenosyl-L-methionine + Caffeate <=> S-Adenosyl-L-homocysteine + Ferulate (R03366, EC 2.1.1.68). Catalysed by caffeic acid 3-O-methyltransferase / acetylserotonin O-methyltransferase / flavone 3'-O-methyltransferase: 142618872, 142619769, 142634764.
Ferulate <=> Feruloyl-CoA. ATP + Ferulate + CoA <=> AMP + Diphosphate + Feruloyl-CoA (R02194, EC 6.2.1.12). Catalysed by 4-coumarate--CoA ligase: 142606312, 142608581, 142608656, 142609470, 142609632.
5-Hydroxyconiferaldehyde <=> 5-Hydroxyconiferyl alcohol. 5-Hydroxyconiferaldehyde + NADPH + H+ <=> 5-Hydroxyconiferyl alcohol + NADP+ (R06570, EC 1.1.1.195). Catalysed by cinnamyl-alcohol dehydrogenase: 142636822.
5-Hydroxyconiferyl alcohol <=> Sinapyl alcohol. 5-Hydroxyconiferyl alcohol + S-Adenosyl-L-methionine <=> Sinapyl alcohol + S-Adenosyl-L-homocysteine (R06577, EC 2.1.1.68). Catalysed by caffeic acid 3-O-methyltransferase / acetylserotonin O-methyltransferase / flavone 3'-O-methyltransferase: 142618872, 142619769, 142634764.
Sinapyl alcohol <=> Syringyl lignin (R03919, EC 1.11.1.7). Catalysed by peroxidase: 142605701, 142611139, 142615874, 142620081, 142621725, 142622301, 142623327, 142623380, 142624292, 142624623, 142625693, 142625799, 142625800, 142626138, 142629280, 142629281, 142629289, 142629303, 142629342, 142629389, 142629469, 142632176, 142636595; peroxiredoxin 6: 142623461.
5-Hydroxyferuloyl-CoA <=> Sinapoyl-CoA. 5-Hydroxyferuloyl-CoA + S-Adenosyl-L-methionine <=> Sinapoyl-CoA + S-Adenosyl-L-homocysteine (R06578, EC 2.1.1.104). Catalysed by caffeoyl-CoA O-methyltransferase: 142606767.
Scopoletin <=> Scopolin. UDP-glucose + Scopoletin <=> UDP + Scopolin (R03594, EC 2.4.1.128). Catalysed by scopoletin glucosyltransferase: 142605370, 142626248, 142642010, 142642577, 142642670, 142642790, 142642801.
Fraxetin <=> Sideretin. Fraxetin + [Reduced NADPH---hemoprotein reductase] + Oxygen <=> Sideretin + [Oxidized NADPH---hemoprotein reductase] + H2O (R12223, EC 1.14.14.164). Catalysed by fraxetin 5-hydroxylase: 142622628.
5-Hydroxyferulic acid <=> Sinapate. S-Adenosyl-L-methionine + 5-Hydroxyferulic acid <=> S-Adenosyl-L-homocysteine + Sinapate (R02379, EC 2.1.1.68). Catalysed by caffeic acid 3-O-methyltransferase / acetylserotonin O-methyltransferase / flavone 3'-O-methyltransferase: 142618872, 142619769, 142634764.
Sinapate <=> Sinapoyl-CoA. ATP + Sinapate + CoA <=> AMP + Diphosphate + Sinapoyl-CoA (R02221, EC 6.2.1.12). Catalysed by 4-coumarate--CoA ligase: 142606312, 142608581, 142608656, 142609470, 142609632.
5-Hydroxyferulic acid <=> 5-Hydroxyferuloyl-CoA. 5-Hydroxyferulic acid + CoA + ATP <=> 5-Hydroxyferuloyl-CoA + AMP + Diphosphate (R06583, EC 6.2.1.12). Catalysed by 4-coumarate--CoA ligase: 142606312, 142608581, 142608656, 142609470, 142609632.
3,4-Dihydroxy-L-phenylalanine <=> Dopamine. 3,4-Dihydroxy-L-phenylalanine <=> Dopamine + CO2 (R02080, EC 4.1.1.28). Catalysed by aromatic-L-amino-acid/L-tryptophan decarboxylase: 142619729, 142637497, 142639090.
Dopamine <=> 3,4-Dihydroxyphenylacetaldehyde. Dopamine + H2O + Oxygen <=> 3,4-Dihydroxyphenylacetaldehyde + Ammonia + Hydrogen peroxide (R04300, EC 1.4.3.21). Catalysed by primary-amine oxidase: 142630624.
L-Tyrosine <=> 3-(4-Hydroxyphenyl)pyruvate. L-Tyrosine + 2-Oxoglutarate <=> 3-(4-Hydroxyphenyl)pyruvate + L-Glutamate (R00734, EC 2.6.1.1, 2.6.1.5). Catalysed by aspartate aminotransferase, chloroplastic: 142621876; tyrosine aminotransferase: 142641794; aspartate aminotransferase, cytoplasmic: 142613551; bifunctional aspartate aminotransferase and glutamate/aspartate-prephenate aminotransferase: 142624648.
L-Tyrosine <=> Tyramine. L-Tyrosine <=> Tyramine + CO2 (R00736, EC 4.1.1.28). Catalysed by aromatic-L-amino-acid/L-tryptophan decarboxylase: 142619729, 142637497, 142639090.
Caffeyl alcohol <=> Coniferyl alcohol. Caffeyl alcohol + S-Adenosyl-L-methionine <=> Coniferyl alcohol + S-Adenosyl-L-homocysteine (R06575, EC 2.1.1.68). Catalysed by caffeic acid 3-O-methyltransferase / acetylserotonin O-methyltransferase / flavone 3'-O-methyltransferase: 142618872, 142619769, 142634764.
Coniferyl alcohol <=> Coniferin. UDP-glucose + Coniferyl alcohol <=> UDP + Coniferin (R02594, EC 2.4.1.111). Catalysed by coniferyl-alcohol glucosyltransferase: 142614966, 142623565, 142623686, 142623849, 142625641.
Coniferyl alcohol <=> Guaiacyl lignin (R02596, EC 1.11.1.7). Catalysed by peroxidase: 142605701, 142611139, 142615874, 142620081, 142621725, 142622301, 142623327, 142623380, 142624292, 142624623, 142625693, 142625799, 142625800, 142626138, 142629280, 142629281, 142629289, 142629303, 142629342, 142629389, 142629469, 142632176, 142636595; peroxiredoxin 6: 142623461.
Caffeic aldehyde <=> Coniferyl aldehyde. Caffeic aldehyde + S-Adenosyl-L-methionine <=> Coniferyl aldehyde + S-Adenosyl-L-homocysteine (R06574, EC 2.1.1.68). Catalysed by caffeic acid 3-O-methyltransferase / acetylserotonin O-methyltransferase / flavone 3'-O-methyltransferase: 142618872, 142619769, 142634764.
4-Coumaryl alcohol <=> 4-Hydroxycinnamyl alcohol 4-D-glucoside. UDP-glucose + 4-Coumaryl alcohol <=> UDP + 4-Hydroxycinnamyl alcohol 4-D-glucoside (R04005, EC 2.4.1.111). Catalysed by coniferyl-alcohol glucosyltransferase: 142614966, 142623565, 142623686, 142623849, 142625641.
4-Coumaryl alcohol <=> p-Hydroxyphenyl lignin (R04007, EC 1.11.1.7). Catalysed by peroxidase: 142605701, 142611139, 142615874, 142620081, 142621725, 142622301, 142623327, 142623380, 142624292, 142624623, 142625693, 142625799, 142625800, 142626138, 142629280, 142629281, 142629289, 142629303, 142629342, 142629389, 142629469, 142632176, 142636595; peroxiredoxin 6: 142623461.
Geranylgeranyl diphosphate <=> all-trans-Nonaprenyl diphosphate. Geranylgeranyl diphosphate + 5 Isopentenyl diphosphate <=> all-trans-Nonaprenyl diphosphate + 5 Diphosphate (R09251, EC 2.5.1.85). Catalysed by all-trans-nonaprenyl-diphosphate synthase: 142640730.
Geranylgeranyl diphosphate <=> (E,E)-Geranyllinalool. Geranylgeranyl diphosphate + H2O <=> (E,E)-Geranyllinalool + Diphosphate (R10533, EC 4.2.3.144). Catalysed by geranyllinalool synthase: 142635117.
all-trans-Neurosporene <=> beta-Zeacarotene (R04801, EC 5.5.1.19). Catalysed by lycopene beta-cyclase: 142611214.
N6-(delta2-Isopentenyl)-adenosine 5'-monophosphate <=> trans-Zeatin riboside monophosphate. N6-(delta2-Isopentenyl)-adenosine 5'-monophosphate + [Reduced NADPH---hemoprotein reductase] + Oxygen <=> trans-Zeatin riboside monophosphate + [Oxidized NADPH---hemoprotein reductase] + H2O (R08055). Catalysed by cytokinin trans-hydroxylase: 142622499.
Dihydrozeatin <=> Dihydrozeatin-O-glucoside. Dihydrozeatin + UDP-glucose <=> Dihydrozeatin-O-glucoside + UDP (R08076, EC 2.4.1.-). Catalysed by UDP-glucosyltransferase 73C: 142608689, 142609820, 142609883, 142610060, 142610130, 142610871, 142610872, 142610999, 142611001.
Isopentenyladenosine-5'-triphosphate <=> trans-Zeatin riboside triphosphate. Isopentenyladenosine-5'-triphosphate + [Reduced NADPH---hemoprotein reductase] + Oxygen <=> trans-Zeatin riboside triphosphate + [Oxidized NADPH---hemoprotein reductase] + H2O (R08053). Catalysed by cytokinin trans-hydroxylase: 142622499.
Dimethylallyl diphosphate <=> Isoprene. Dimethylallyl diphosphate <=> Isoprene + Diphosphate (R08199, EC 4.2.3.27). Catalysed by isoprene synthase: 142639059.
L-Glutamate <=> 2-Oxoglutarate. 2 L-Glutamate + NAD+ <=> L-Glutamine + 2-Oxoglutarate + NADH + H+ (R00093, EC 1.4.1.14). Catalysed by glutamate synthase (NADH): 142619748.
2-Oxoglutarate <=> Succinyl-CoA. 2-Oxoglutarate + CoA + NAD+ <=> Succinyl-CoA + CO2 + NADH + H+ (R08549, EC 1.2.1.105). Catalysed by dihydrolipoyl dehydrogenase: 142624347.
L-Glutamate <=> N-Acetyl-L-glutamate. Acetyl-CoA + L-Glutamate <=> CoA + N-Acetyl-L-glutamate (R00259, EC 2.3.1.1). Catalysed by amino-acid N-acetyltransferase: 142624618.
N-Acetyl-L-glutamate <=> N-Acetyl-L-glutamate 5-phosphate. ATP + N-Acetyl-L-glutamate <=> ADP + N-Acetyl-L-glutamate 5-phosphate (R02649, EC 2.7.2.8). Catalysed by acetylglutamate kinase: 142613739.
Protoporphyrin <=> Magnesium protoporphyrin. ATP + Protoporphyrin + Magnesium cation + H2O <=> ADP + Orthophosphate + Magnesium protoporphyrin + 2 H+ (R03877, EC 6.6.1.1). Catalysed by magnesium chelatase subunit H: 142610775; magnesium chelatase subunit D: 142607736; magnesium chelatase subunit I: 142636476.
Magnesium protoporphyrin <=> Magnesium protoporphyrin monomethyl ester. S-Adenosyl-L-methionine + Magnesium protoporphyrin <=> S-Adenosyl-L-homocysteine + Magnesium protoporphyrin monomethyl ester (R04237, EC 2.1.1.11). Catalysed by magnesium-protoporphyrin O-methyltransferase: 142630208.
Magnesium protoporphyrin monomethyl ester <=> 13(1)-Hydroxy-magnesium-protoporphyrin IX 13-monomethyl ester. Magnesium protoporphyrin monomethyl ester + NADPH + H+ + Oxygen <=> 13(1)-Hydroxy-magnesium-protoporphyrin IX 13-monomethyl ester + NADP+ + H2O (R06265, EC 1.14.13.81). Catalysed by magnesium-protoporphyrin IX monomethyl ester (oxidative) cyclase: 142610560.
13(1)-Hydroxy-magnesium-protoporphyrin IX 13-monomethyl ester <=> 13(1)-Oxo-magnesium-protoporphyrin IX 13-monomethyl ester. 13(1)-Hydroxy-magnesium-protoporphyrin IX 13-monomethyl ester + NADPH + H+ + Oxygen <=> 13(1)-Oxo-magnesium-protoporphyrin IX 13-monomethyl ester + NADP+ + 2 H2O (R06266, EC 1.14.13.81). Catalysed by magnesium-protoporphyrin IX monomethyl ester (oxidative) cyclase: 142610560.
13(1)-Oxo-magnesium-protoporphyrin IX 13-monomethyl ester <=> Divinylprotochlorophyllide. 13(1)-Oxo-magnesium-protoporphyrin IX 13-monomethyl ester + NADPH + H+ + Oxygen <=> Divinylprotochlorophyllide + NADP+ + 2 H2O (R06267, EC 1.14.13.81). Catalysed by magnesium-protoporphyrin IX monomethyl ester (oxidative) cyclase: 142610560.
Heme <=> Heme O. Heme + H2O + trans,trans-Farnesyl diphosphate <=> Heme O + Diphosphate (R07411, EC 2.5.1.141). Catalysed by heme o synthase: 142617219.
Heme <=> Biliverdin. Heme + 6 Reduced ferredoxin + 3 Oxygen + 6 H+ <=> Biliverdin + Fe2+ + CO + 6 Oxidized ferredoxin + 3 H2O (R11579, EC 1.14.15.20). Catalysed by heme oxygenase (biliverdin-producing, ferredoxin): 142621935.
L-Serine <=> O-Phospho-L-serine. O-Phospho-L-serine + H2O <=> L-Serine + Orthophosphate (R00582, EC 3.1.3.3). Catalysed by phosphoserine phosphatase: 142630437.
2-(2'-Methylthio)ethylmalic acid <=> 3-(2'-Methylthio)ethylmalic acid (R08620, EC 4.2.1.170). Catalysed by 3-isopropylmalate/(R)-2-methylmalate dehydratase large subunit: 142623332.
2-Oxo-5-methylthiopentanoic acid <=> Homomethionine. 2-Oxo-5-methylthiopentanoic acid + L-Amino acid <=> Homomethionine + 2-Oxo acid (R08622, EC 2.6.1.-). Catalysed by branched-chain amino acid aminotransferase: 142619134.
4-Methylthiobutylthiohydroximate <=> 3-Methylthiopropyl-desulfoglucosinolate. 4-Methylthiobutylthiohydroximate + UDP-glucose <=> 3-Methylthiopropyl-desulfoglucosinolate + UDP (R08668, EC 2.4.1.195). Catalysed by N-hydroxythioamide S-beta-glucosyltransferase: 142627400, 142627409, 142629915, 142630433.
2-Phospho-D-glycerate <=> Phosphoenolpyruvate. 2-Phospho-D-glycerate <=> Phosphoenolpyruvate + H2O (R00658, EC 4.2.1.11). Catalysed by enolase 1/2/3: 142610244.
2-Phospho-D-glycerate <=> 3-Phospho-D-glycerate (R01518, EC 5.4.2.11, 5.4.2.12). Catalysed by 2,3-bisphosphoglycerate-independent phosphoglycerate mutase: 142610364; 2,3-bisphosphoglycerate-dependent phosphoglycerate mutase: 142626370.
Ammonia <=> L-Glutamine. L-Glutamine + H2O <=> L-Glutamate + Ammonia (R00256, EC 6.3.5.5). Catalysed by carbamoyl-phosphate synthase large subunit: 142607277.
